MODELID_3307911_with_groups (cnapy-org/metabolic-pathway-maps), a genome-scale metabolic model of Escherichia coli str. K-12 substr. MG1655: subsystems with one or two reactions
The model file names no subsystems; reactions are grouped by the subsystem or pathway that their identifiers have in BiGG, VMH, KEGG or MetaCyc, so a group may be only a fragment of its pathway.

Biomass and maintenance functions
1. ATP maintenance requirement, EC 3.6.1.15, 3.6.1.3, 3.6.1.5
   H2O + ATP => ADP + H+ + Phosphate  (cytosol)
2. nucleoside-triphosphatase (ATP), EC 3.6.1.15, 3.6.1.3, 3.6.1.5
   H2O + ATP => ADP + H+ + Phosphate  (cytosol)
   Genes: hscC or rsgA

ROS Detoxification
1. superoxide dismutase, EC 1.15.1.1
   2 Superoxide anion + 2 H+ => O2 + Hydrogen peroxide  (cytosol)
   Genes: sodA or sodB Closed in the default model.
2. catalase, EC 1.11.1.21, 1.11.1.6
   2 Hydrogen peroxide => 2 H2O + O2  (cytosol)
   Genes: katE or katG Closed in the default model.

Respiration
1. polyphosphate kinase
   Phosphate + ATP <=> ADP + Diphosphate  (cytosol)
   Genes: ppk
2. polyphosphate kinase
   Diphosphate + ATP <=> ADP + Inorganic triphosphate  (cytosol)
   Genes: ppk

Alternate Carbon
1. Trans-aconitate methyltransferase, EC 2.1.1.144
   trans-Aconitate + S-Adenosyl-L-methionine => E-3-carboxy-2-pentenedioate 6-methyl ester + S-Adenosyl-L-homocysteine  (cytosol)
   Genes: tam
2. aconitate isomerase (spontaneous), EC 5.3.3.7
   trans-Aconitate <=> cis-Aconitate  (cytosol)
   Genes: none (spontaneous)

Alternate Carbon and Nitrogen source, Amines and Polyamines Metabolism
1. betaine-aldehyde dehydrogenase, EC 1.2.1.8
   NADP+ + H2O + Betaine aldehyde => NADPH + Glycine betaine + 2 H+  (cytosol)
   Genes: betB

Selenoamino acid metabolism
1. Selenophosphate synthase, EC 2.7.9.3
   Selenide + H2O + ATP => Selenophosphate + Phosphate + AMP  (cytosol)
   Genes: selD

Propanoate metabolism
1. _2-methylisocitrate dehydratase
   cis-2-Methylaconitate + H2O => methylisocitrate  (cytosol)
   Genes: acnB

Fatty acid oxidation
1. hexadecenoyl-coa cis-trans isomerization
   Hexadecenoyl-CoA (n-C16:1CoA) => trans-Hexadec-2-enoyl-CoA  (cytosol)
   Genes: fadB

Sulfur metabolism
1. sulfite reductase (NADPH2)
   Sulfite + 3 NADPH + 5 H+ => Hydrogen sulfide + 3 NADP+ + 3 H2O  (cytosol)
   Genes: cysJ and cysI

Glycine, serine, alanine, and threonine metabolism
1. L-allo-Threonine Aldolase
   L-Allo-threonine => Acetaldehyde + Glycine  (cytosol)
   Genes: glyA or ltaE
2. Threonine aldolase
   L-Threonine => Acetaldehyde + Glycine  (cytosol)
   Genes: glyA or ltaE

Cofactor and Prosthetic Group Metabolism
1. hydrogen peroxide reductase (thioredoxin), EC 1.11.1.15, 1.11.1.16
   Reduced thioredoxin + Hydrogen peroxide => 2 H2O + Oxidized thioredoxin  (cytosol)
   Genes: (trxC and bcp) or (trxA and bcp)

Butanoate metabolism
1. HCO3 equilibration reaction, EC 4.2.1.1
   H2O + CO2 <=> H+ + Bicarbonate  (cytosol)
   Genes: can or cynT

Nucleotides and nucleic acids
1. uricase, EC 1.7.3.3
   Urate + 2 H2O + O2 => CO2 + Allantoin + Hydrogen peroxide  (cytosol)

Sulfite metabolism
1. Cyanide sulfurtransferase, EC 2.8.1.1
   Thiosulfate + Hydrogen cyanide => Sulfite + H+ + Thiocyanate  (cytosol)
   Genes: glpE

ubiquitous species
1. core oligosaccharide lipid A:hexadecanoate transferase (n-C16:0) (extracellular membrane)
   Hexadecanoate (n-C16:0) + core oligosaccharide lipid A + H+ => hepta-acylated core oligosaccharide lipid A (E. coli) + H2O  (extraorganism)
   Genes: pagP
2. Lipid A:hexadecanoate transferase (n-C16:0) (extracellular membrane)
   KDO(2)-lipid (A) + Hexadecanoate (n-C16:0) + H+ => H2O + hepta-acylated KDO(2)-lipid (A)  (extraorganism)
   Genes: pagP

Glycine, serine and threonine metabolism
1. betaine-aldehyde dehydrogenase, EC 1.2.1.8
   H2O + NAD+ + Betaine aldehyde => NADH + Glycine betaine + 2 H+  (cytosol)
   Genes: betB